One subsystem of AGORA2 Pseudomonas aeruginosa LCT PA102, a genome-scale metabolic model of Pseudomonas aeruginosa LCT PA102, version 2.01: 3 reactions and 9 genes.
Reactions are grouped by the subsystem they have in other AGORA2 strains.

- 2-Dehydro-3-deoxy-D-galactonate 6-phosphate <-> Glyceraldehyde 3-phosphate + Pyruvate in the cytoplasm. 2-dehydro-3-deoxy-6-phosphogalactonate aldolase (EC 4.1.2.21), encoded by W7O_RS0119670 or WP_003099587.1. MetaNetX MNXR55208.
- D-Glucose 1-phosphate + H+ + UTP <-> Diphosphate + UDPglucose in the cytoplasm. UTP-Glucose-1-Phosphate Uridylyltransferase (EC 2.7.7.9), encoded by WP_003088639.1 or W7O_RS0101705. MetaNetX MNXR69105.
- UDPglucose <-> UDP-D-galactose(2-) in the cytoplasm. UDPglucose 4-Epimerase (EC 5.1.3.2), encoded by W7O_RS0125830 or W7O_RS0120890 or W7O_RS0105685 or W7O_RS0125860 or WP_042179637.1. KEGG R00291; MetaNetX MNXR105057.

Subsystem: Galactose metabolism